Glycerolipid metabolism in Prochlorococcus marinus (strain NATL1A)
Subsystem of Path2Models BMID000000141506, a genome-scale metabolic model of Prochlorococcus marinus (strain NATL1A). It holds 13 reactions and 10 genes.
The model assigns no subsystems; reactions are grouped by the KEGG pathway of their KEGG reaction, so a group may be only a fragment of its pathway. Arrows are two-way because the pipeline did not curate directions.

reaction | equation | compartment | EC | gene rule | PMID
MNXR2756_i: ATP:(R)-glycerate 3-phosphotransferase | H(+) + 3-phospho-D-glycerate + ADP <-> D-glycerate + ATP | intracellular | 2.7.1.31 | NATL1_09161 | -
MNXR2740_i: D-Glyceraldehyde:NAD+ oxidoreductase | H2O + D-glyceraldehyde + NAD(+) <-> 2 H(+) + NADH(2-) + D-glycerate | intracellular | 1.2.1.3 | NATL1_04241 | -
MNXR2755_i: glycerol:NAD+ 2-oxidoreductase | H(+) + NADH(2-) + glycerone <-> NAD(+) + alditol | intracellular | 1.1.1.1, 1.1.1.14, 1.1.1.287, 1.1.1.6, 1.1.99.22 | NATL1_14931 | -
MNXR6857_i: glycerol:NADP+ 2-oxidoreductase (glycerone-forming) | H(+) + glycerone + NADPH <-> NADP(+) + alditol | intracellular | 1.1.1.-, 1.1.1.156 | NATL1_14931 | -
MNXR56706_i: UDP-6-sulfo-6-deoxyglucose sulfohydrolase | H2O + UDP-alpha-D-6-sulfoquinovose <-> UDP-D-glucose(2-) + HSO(3)(-) | intracellular | 3.13.1.1 | NATL1_21351 | -
MNXR57071_i: UDPglucose:1,2-diacylglycerol 3-D-glucosyltransferase | H(+) + UDP + 3-D-Glucosyl-1,2-diacylglycerol <-> UDP-D-glucose(2-) + 1,2-diacyl-sn-glycerol | intracellular | 2.4.1.157 | NATL1_21281 | -
MNXR32817_i: triacylglycerol acylhydrolase | H2O + a triacylglycerol <-> H(+) + 1,2-diacyl-sn-glycerol + fatty acid anion | intracellular | 3.1.1.3, 3.1.1.34, 3.1.1.79 | NATL1_06481 | -
MNXR26420_i: 1,2-diacyl-sn-glycerol acylhydrolase | H2O + 1,2-diacyl-sn-glycerol <-> H(+) + a monoacylglycerol + fatty acid anion | intracellular | 3.1.1.-, 3.1.1.3, 3.1.1.79 | NATL1_06481 | -
MNXR1417_i: ATP:1,2-diacylglycerol 3-phosphotransferase | H(+) + a 1,2-diacylglycerol-3-phosphate + ADP <-> ATP + 1,2-diacyl-sn-glycerol | intracellular | 2.7.1.107 | NATL1_02591 | -
MNXR4097_i: 1,2-diacyl-sn-glycerol 3-phosphate phosphohydrolase | 1,2-diacyl-sn-glycerol + phosphate <-> a 1,2-diacylglycerol-3-phosphate + H2O | intracellular | 3.1.3.4, 3.1.3.81 | NATL1_02591 | -
MNXR7806_i: acyl-CoA:1-acyl-sn-glycerol-3-phosphate 2-O-acyltransferase | a 1,2-diacylglycerol-3-phosphate + CoA <-> 1-acyl-sn-glycerol 3-phosphate + acyl-CoA | intracellular | 2.3.1.51 | NATL1_02101 | -
MNXR6027_i: acyl-CoA:sn-glycerol-3-phosphate 1-O-acyltransferase | CoA + 1-acyl-sn-glycerol 3-phosphate <-> acyl-CoA + sn-glycerol 3-phosphate(2-) | intracellular | 2.3.1.15 | NATL1_02071 or NATL1_17541 | -
MNXR5828_i: acyl-CoA:1,2-diacyl-sn-glycerol O-acyltransferase | CoA + a triacylglycerol <-> acyl-CoA + 1,2-diacyl-sn-glycerol | intracellular | 2.3.1.20 | NATL1_06481 | -

Genes: NATL1_09161, NATL1_21351, NATL1_06481, NATL1_21281, NATL1_02101, NATL1_02071, NATL1_17541, NATL1_14931, NATL1_04241, NATL1_02591